bin55.mdl (vicru93/Community-scale-metabolic-modelling-in-AD): Nicotinate and nicotinamide metabolism
Organism: an organism or community that the file does not name
9 reactions and 22 genes.
The model file names no subsystems; reactions are grouped by the subsystem or pathway that their identifiers have in BiGG, VMH, KEGG or MetaCyc, so a group may be only a fragment of its pathway.

1. Deamido-NAD+:L-glutamine amido-ligase (AMP-forming), EC 6.3.5.1
   H2O + ATP + L-Glutamine + Deamido-NAD -> NAD + PPi + AMP + L-Glutamate + 2 H+  (cytosol)
   Genes: bin55.fa_assembly.RAST.CDS.1615 and bin55.fa_assembly.RAST.CDS.59

2. Nicotinamide ribonucleotide phosphohydrolase, EC 3.1.3.5
   H2O + Nicotinamide ribonucleotide -> Phosphate + N-Ribosylnicotinamide  (cytosol)
   Genes: (bin55.fa_assembly.RAST.CDS.2123 and bin55.fa_assembly.RAST.CDS.373 and bin55.fa_assembly.RAST.CDS.2123_mRNA and bin55.fa_assembly.RAST.CDS.373_mRNA) or (bin55.fa_assembly.RAST.CDS.2095 and bin55.fa_assembly.RAST.CDS.2095_mRNA)

3. ATP:NAD+ 2'-phosphotransferase, EC 2.7.1.23
   ATP + NAD <-> NADP + ADP + H+  (cytosol)
   Genes: bin55.fa_assembly.RAST.CDS.1084 and bin55.fa_assembly.RAST.CDS.1084_mRNA

4. L-aspartate:oxygen oxidoreductase, EC 1.4.3.16
   O2 + L-Aspartate -> H2O2 + H+ + Iminoaspartate  (cytosol)
   Genes: bin55.fa_assembly.RAST.CDS.1539 and bin55.fa_assembly.RAST.CDS.1538 and bin55.fa_assembly.RAST.CDS.1538_mRNA and bin55.fa_assembly.RAST.CDS.1539_mRNA

5. glycerone phosphate:iminosuccinate alkyltransferase (cyclizing), EC 2.5.1.72
   Glycerone-phosphate + Iminoaspartate -> 2 H2O + Phosphate + Quinolinate  (cytosol)
   Genes: bin55.fa_assembly.RAST.CDS.1537 and bin55.fa_assembly.RAST.CDS.1537_mRNA

6. deamido-NAD+:ammonia ligase (AMP-forming), EC 6.3.1.5, 6.3.5.1
   ATP + NH3 + Deamido-NAD -> NAD + PPi + AMP + 2 H+  (cytosol)
   Genes: bin55.fa_assembly.RAST.CDS.1615 and bin55.fa_assembly.RAST.CDS.59

7. Nicotinate D-ribonucleotide phosphohydrolase, EC 3.1.3.5
   H2O + Nicotinate ribonucleotide -> Phosphate + Nicotinate D-ribonucleoside  (cytosol)
   Genes: (bin55.fa_assembly.RAST.CDS.2123 and bin55.fa_assembly.RAST.CDS.373 and bin55.fa_assembly.RAST.CDS.2123_mRNA and bin55.fa_assembly.RAST.CDS.373_mRNA) or (bin55.fa_assembly.RAST.CDS.2095 and bin55.fa_assembly.RAST.CDS.2095_mRNA) or (bin55.fa_assembly.RAST.CDS.817 and bin55.fa_assembly.RAST.CDS.1172_mRNA and bin55.fa_assembly.RAST.CDS.817_mRNA and bin55.fa_assembly.RAST.CDS.1172)

8. nicotinic acid mononucleotide pyrophosphorylase, EC 2.4.2.11, 6.3.4.21
   H2O + ATP + PRPP + Niacin -> ADP + Phosphate + PPi + H+ + Nicotinate ribonucleotide  (cytosol)
   Genes: bin55.fa_assembly.RAST.CDS.2206 and bin55.fa_assembly.RAST.CDS.2206_mRNA

9. Nicotinate D-ribonucleotide:diphosphate phosphoribosyltransferase, EC 2.4.2.11
   PPi + Nicotinate ribonucleotide <-> PRPP + Niacin  (cytosol)
   Genes: bin55.fa_assembly.RAST.CDS.2206 and bin55.fa_assembly.RAST.CDS.2206_mRNA

Genes: bin55.fa_assembly.RAST.CDS.1537, bin55.fa_assembly.RAST.CDS.1537_mRNA, bin55.fa_assembly.RAST.CDS.2123, bin55.fa_assembly.RAST.CDS.373, bin55.fa_assembly.RAST.CDS.2123_mRNA, bin55.fa_assembly.RAST.CDS.373_mRNA, bin55.fa_assembly.RAST.CDS.2095, bin55.fa_assembly.RAST.CDS.2095_mRNA, bin55.fa_assembly.RAST.CDS.817, bin55.fa_assembly.RAST.CDS.1172_mRNA, bin55.fa_assembly.RAST.CDS.817_mRNA, bin55.fa_assembly.RAST.CDS.1172, bin55.fa_assembly.RAST.CDS.1615, bin55.fa_assembly.RAST.CDS.59, bin55.fa_assembly.RAST.CDS.2206, bin55.fa_assembly.RAST.CDS.2206_mRNA, bin55.fa_assembly.RAST.CDS.1084, bin55.fa_assembly.RAST.CDS.1084_mRNA, bin55.fa_assembly.RAST.CDS.1539, bin55.fa_assembly.RAST.CDS.1538, bin55.fa_assembly.RAST.CDS.1538_mRNA, bin55.fa_assembly.RAST.CDS.1539_mRNA